Pathway: Glyoxylate and dicarboxylate metabolism - Shigella flexneri 301 (serotype 2a)
KEGG pathway sfl00630
Organism: Shigella flexneri 301 (serotype 2a) (Prokaryotes > Bacteria > Enterobacteria > Shigella)
Derived from the reference map by orthology, which does not show that the pathway is active here.
Class: Metabolism > Carbohydrate metabolism

Glyoxylate cycle (module M00012, complete in this genome):
(1) Acetyl-CoA + Oxaloacetate <=> Citrate. Citrate + CoA <=> Acetyl-CoA + H2O + Oxaloacetate (R00351, EC 2.3.3.1). Catalysed by citrate synthase: gltA (SF0577).
(2) Citrate <=> cis-Aconitate. Citrate <=> cis-Aconitate + H2O (R01325, EC 4.2.1.3). Catalysed by aconitate hydratase 2 / 2-methylisocitrate dehydratase: acnB (SF0115); aconitate hydratase A / 2-methylisocitrate dehydratase: acnA (SF1280).
(3) cis-Aconitate <=> Isocitrate. Isocitrate <=> cis-Aconitate + H2O (R01900, EC 4.2.1.3). Catalysed by aconitate hydratase 2 / 2-methylisocitrate dehydratase: acnB; aconitate hydratase A / 2-methylisocitrate dehydratase: acnA.
(4) Isocitrate => Glyoxylate. Isocitrate <=> Succinate + Glyoxylate (R00479, EC 4.1.3.1). Catalysed by isocitrate/methylisocitrate lyase: aceA (SF4081).
(5) Acetyl-CoA + Glyoxylate <=> (S)-Malate. (S)-Malate + CoA <=> Acetyl-CoA + H2O + Glyoxylate (R00472, EC 2.3.3.9). Catalysed by malate synthase: glcB (SF3015).
(6) (S)-Malate <=> Oxaloacetate. (S)-Malate + NAD+ <=> Oxaloacetate + NADH + H+ (R00342, EC 1.1.1.37). Catalysed by malate dehydrogenase: mdh (SF3276).

Further reactions:
- Acetyl-CoA => Acetoacetyl-CoA. 2 Acetyl-CoA <=> CoA + Acetoacetyl-CoA (R00238, EC 2.3.1.9). Catalysed by acetyl-CoA C-acetyltransferase: yqeF (SF2854).
- (R)-Methylmalonyl-CoA <=> Succinyl-CoA (R00833, EC 5.4.99.2). Catalysed by methylmalonyl-CoA mutase: sbm (SF2902).
- 2-Phosphoglycolate => Glycolate. 2-Phosphoglycolate + H2O <=> Glycolate + Orthophosphate (R01334, EC 3.1.3.18). Catalysed by phosphoglycolate phosphatase: gph (SF3403).
- Glycolate + Oxygen <=> Glyoxylate + Hydrogen peroxide (R00475, EC 1.1.3.15). Catalysed by glycolate dehydrogenase FAD-binding subunit: SF3017a.
- Hydrogen peroxide => Oxygen. 2 Hydrogen peroxide <=> Oxygen + 2 H2O (R00009, EC 1.11.1.6). Catalysed by catalase: katE (SF1496).
- Glycine => L-Serine. 5,10-Methylenetetrahydrofolate + Glycine + H2O <=> Tetrahydrofolate + L-Serine (R00945, EC 2.1.2.1). Catalysed by glycine hydroxymethyltransferase: glyA (SF2598).
- Hydroxypyruvate => D-Glycerate. D-Glycerate + NAD+ <=> Hydroxypyruvate + NADH + H+ (R01388, EC 1.1.1.81). Catalysed by glyoxylate/hydroxypyruvate/2-ketogluconate reductase: yiaE (SF3587).
- Hydroxypyruvate => D-Glycerate. D-Glycerate + NADP+ <=> Hydroxypyruvate + NADPH + H+ (R01392, EC 1.1.1.79, 1.1.1.81). Catalysed by glyoxylate/hydroxypyruvate/2-ketogluconate reductase: yiaE.
- Glycine => Ammonia. Glycine + Tetrahydrofolate + NAD+ <=> 5,10-Methylenetetrahydrofolate + Ammonia + CO2 + NADH + H+ (R01221, EC 1.4.1.27). Catalysed by glycine cleavage system P protein (glycine dehydrogenase): gcvP (SF2889); dihydrolipoyl dehydrogenase: lpdA (SF0113); glycine cleavage system T protein (aminomethyltransferase): gcvT (SF2891); glycine cleavage system H protein: gcvH (SF2890).
- Glyoxylate => 2-Hydroxy-3-oxopropanoate. 2 Glyoxylate <=> 2-Hydroxy-3-oxopropanoate + CO2 (R00013, EC 4.1.1.47). Catalysed by tartronate-semialdehyde synthase: gcl (SF0446).
- Formate <=> CO2. Formate + NAD+ <=> H+ + CO2 + NADH (R00519, EC 1.17.1.9). Catalysed by formate dehydrogenase major subunit: fdoG (SF3970); formate dehydrogenase iron-sulfur subunit: fdoH (SF3969); formate dehydrogenase subunit gamma: fdoI (SF3968).
- Oxalyl-CoA => Formyl-CoA. Oxalyl-CoA <=> Formyl-CoA + CO2 (R01908, EC 4.1.1.8). Catalysed by oxalyl-CoA decarboxylase: SF2440.
- Formyl-CoA => Oxalyl-CoA + Formate. Formyl-CoA + Oxalate <=> Formate + Oxalyl-CoA (R07290, EC 2.8.3.16). Catalysed by formyl-CoA transferase: SF2441.
- Glycolaldehyde <=> Glycolate. Glycolaldehyde + NAD+ + H2O <=> Glycolate + NADH + H+ (R01333, EC 1.2.1.21). Catalysed by lactaldehyde dehydrogenase / glycolaldehyde dehydrogenase: aldA (SF1797).
- Glycolate <=> Glyoxylate. Glycolate + NADP+ <=> Glyoxylate + NADPH + H+ (R00465, EC 1.1.1.79). Catalysed by glyoxylate/hydroxypyruvate/2-ketogluconate reductase: yiaE.
- Glycolate => Glyoxylate. Glycolate + Acceptor <=> Glyoxylate + Reduced acceptor (R00476, EC 1.1.99.14). Catalysed by glycolate dehydrogenase FAD-binding subunit: SF3017a.
- L-Glutamate => L-Glutamine. ATP + L-Glutamate + Ammonia <=> ADP + Orthophosphate + L-Glutamine (R00253, EC 6.3.1.2). Catalysed by glutamine synthetase: glnA (SF3940).
- D-Glycerate <=> 2-Hydroxy-3-oxopropanoate. D-Glycerate + NAD+ <=> 2-Hydroxy-3-oxopropanoate + NADH + H+ (R01745, EC 1.1.1.60). Catalysed by 2-hydroxy-3-oxopropionate reductase: yhaE (SF3162).
- D-Glycerate <=> 2-Hydroxy-3-oxopropanoate. D-Glycerate + NADP+ <=> 2-Hydroxy-3-oxopropanoate + NADPH + H+ (R01747, EC 1.1.1.60). Catalysed by 2-hydroxy-3-oxopropionate reductase: yhaE.
- D-Glycerate => 2-Phospho-D-glycerate. D-Glycerate + ATP <=> 2-Phospho-D-glycerate + ADP (R08572, EC 2.7.1.165). Catalysed by glycerate 2-kinase: yhaD (SF3161).
- (R,R)-Tartaric acid <=> Oxaloacetate. (R,R)-Tartaric acid <=> Oxaloacetate + H2O (R00339, EC 4.2.1.32). Catalysed by L(+)-tartrate dehydratase alpha subunit: ttdA (SF3102); L(+)-tartrate dehydratase beta subunit: ttdB (SF3103).
- 4-Hydroxy-2-oxoglutarate <=> Pyruvate + Glyoxylate (R00470, EC 4.1.3.42). Catalysed by 2-dehydro-3-deoxyphosphogluconate aldolase / (4S)-4-hydroxy-2-oxoglutarate aldolase: eda (SF1860).
- N-Formylderivatives => Formate. 10-Formyltetrahydrofolate + H2O <=> Formate + Tetrahydrofolate (R00944, EC 3.5.1.10). Catalysed by formyltetrahydrofolate deformylase: purU (SF1232).
- Ethylene glycol <=> Glycolaldehyde. Ethylene glycol + NAD+ <=> Glycolaldehyde + NADH + H+ (R01781, EC 1.1.1.77). Catalysed by lactaldehyde reductase: fucO (SF2813).

Compounds on the reference map, across all species:
Oxygen; CO2; Ammonia; Pyruvate; Acetyl-CoA; L-Glutamate; 2-Oxoglutarate; Hydrogen peroxide; Acetate; Oxaloacetate; Glycine; Succinate; Glyoxylate; Formate; L-Glutamine; L-Serine; Succinyl-CoA; Propanoyl-CoA; Glycerone phosphate; Butanoyl-CoA; (S)-Malate; Citrate; Glycolate; Hydroxypyruvate; 3-Phospho-D-glycerate; Oxalate; D-Glycerate; Glycolaldehyde; Isocitrate; Oxalyl-CoA; Acetoacetyl-CoA; cis-Aconitate; meso-Tartaric acid; 2-Phospho-D-glycerate; (S)-Methylmalonyl-CoA; Formyl-CoA; Crotonoyl-CoA; Pentanoyl-CoA; (R,R)-Tartaric acid; Dihydroxyfumarate; 2-Phosphoglycolate; 4-Hydroxy-2-oxoglutarate; 2-Hydroxy-3-oxopropanoate; D-Ribulose 1,5-bisphosphate; (R)-Methylmalonyl-CoA; Ethylene glycol; Mesaconate; 3-Ethylmalate; 3-Oxalomalate; 3-Propylmalate; Formyl phosphate; 2-Hydroxy-3-oxoadipate; 2-Hydroxy-3-oxosuccinate; trans-2,3-Epoxysuccinate; (R)-3-Hydroxybutanoyl-CoA; L-threo-3-Methylaspartate; L-Malyl-CoA; L-erythro-3-Methylmalyl-CoA; 2-Methylfumaryl-CoA; N-Formylderivatives; (2S)-Ethylmalonyl-CoA; (2S)-Methylsuccinyl-CoA; (2R)-Ethylmalonyl-CoA; D-Ribulose 1-phosphate

Modules complete in this genome:
- Glyoxylate cycle (M00012)
- Glycine cleavage system (M00621)

Related pathways:
- Glycolysis / Gluconeogenesis; Citrate cycle (TCA cycle); Pentose phosphate pathway; Ascorbate and aldarate metabolism; Fatty acid degradation; Purine metabolism; Alanine, aspartate and glutamate metabolism; Glycine, serine and threonine metabolism; Pyruvate metabolism; Carbon fixation by Calvin cycle; Vitamin B6 metabolism; Nitrogen metabolism
